488.146 (emmamglass/PATHGENN): Methane metabolism
Organism: Neisseria mucosa
8 reactions and 12 genes.
The model file names no subsystems; reactions are grouped by the subsystem or pathway that their identifiers have in BiGG, VMH, KEGG or MetaCyc, so a group may be only a fragment of its pathway.
The model names genes by KEGG entries, such as has:Halsa_2209. These are probably homologs, not this organism's own genes.

1. rxn07849, EC 1.2.99.5
   Formylmethanofuran + H2O <=> Formate + Methanofuran  (cytosol)
   Genes: has:Halsa_2209 or mhz:Metho_1571 or mmet:MCMEM_1320

2. Formate dehydrogenase (NADP+), EC 1.17.1.10, 1.2.1.43
   NADP + Formate => NADPH + CO2  (cytosol)
   Genes: gme:Gmet_3022

3. S-FORMYLGLUTATHIONE-HYDROLASE-RXN, EC 3.1.2.12
   H2O + S-Formylglutathione <=> GSH + Formate + H+  (cytosol)
   Genes: hin:HI0184 or nfv:FAH67_03335

4. S-(Hydroxymethyl)Glutathione Synthase, EC 4.4.1.22
   GSH + Formaldehyde <=> S-(Hydroxymethyl)glutathione  (cytosol)
   Genes: sfh:SFHH103_05888

5. RXN-2962, EC 1.-.-.-, 1.1.1.284
   S-(Hydroxymethyl)glutathione + NAD <=> S-Formylglutathione + NADH + H+  (cytosol)
   Genes: nel:NELON_08170

6. 5,10-methylenetetrahydromethanopterin:glycine hydroxymethyltransferase, EC 2.1.2.-, 2.1.2.1
   H4MPT + L-Serine <=> 5,10-Methylenetetrahydromethanopterin + H2O + Glycine  (cytosol)
   Genes: rgl:CS053_14505 or nsf:FAH66_03005

7. Fructose-Bisphosphate Aldolase, Putative, EC 4.1.2.13
   Glycerone-phosphate + Glyceraldehyde3-phosphate <=> D-fructose-1,6-bisphosphate  (cytosol)
   Genes: nsi:A6J88_02355

8. Fructose-1,6-Bisphosphatase, Putative / D-Fructose-1,6-Bisphosphate 1-Phosphohydrolase, Putative / Fbpase, Putative, EC 3.1.3.11
   H2O + D-fructose-1,6-bisphosphate <=> Phosphate + D-fructose-6-phosphate  (cytosol)
   Genes: nsf:FAH66_05110

Genes: has:Halsa_2209, mhz:Metho_1571, mmet:MCMEM_1320, nel:NELON_08170, rgl:CS053_14505, nsf:FAH66_03005, sfh:SFHH103_05888, nsi:A6J88_02355, nsf:FAH66_05110, gme:Gmet_3022, hin:HI0184, nfv:FAH67_03335